AGORA2 Streptococcus pyogenes A20: Glycolysis/gluconeogenesis
Organism: Streptococcus pyogenes A20
29 reactions and 22 genes.

1. 6-phospho-beta-glucosidase, EC 3.2.1.86
   H2O + Salicin 6-phosphate -> 2-(Hydroxymethyl)phenol + D-Glucose 6-phosphate  (cytosol)
   Genes: A20_RS02475
   MetaNetX MNXR68225

2. alpha-D-Glucose 6-phosphate ketol-isomerase, EC 5.3.1.9
   D-Glucose 6-phosphate <-> beta-D-glucose 6-phosphate  (cytosol)
   Genes: A20_RS01105
   MetaNetX MNXR69084

3. beta-D-Glucose 6-phosphate ketol-isomerase, EC 5.3.1.9
   beta-D-glucose 6-phosphate <-> D-Fructose 6-phosphate  (cytosol)
   Genes: A20_RS01105
   MetaNetX MNXR82946

4. Phosphofructokinase, EC 2.7.1.11
   ATP + D-Fructose 6-phosphate -> ADP + D-Fructose 1,6-bisphosphate + H+  (cytosol)
   Genes: A20_RS04900
   MetaNetX MNXR102507

5. Fructose-Bisphosphate Aldolase, EC 4.1.2.13
   D-Fructose 1,6-bisphosphate <-> Dihydroxyacetone phosphate + Glyceraldehyde 3-phosphate  (cytosol)
   Genes: A20_RS07940
   Rhea 14732; KEGG R01068; MetaNetX MNXR99459

6. Triose-Phosphate Isomerase, EC 5.3.1.1
   Dihydroxyacetone phosphate <-> Glyceraldehyde 3-phosphate  (cytosol)
   Genes: A20_RS02620
   KEGG R01015; MetaNetX MNXR104918

7. glyceraldehyde-3-phosphate dehydrogenase (NADP+) irreversible
   Glyceraldehyde 3-phosphate + H2O + NADP+ -> 3-Phospho-D-glycerate + 2 H+ + NADPH  (cytosol)
   Genes: A20_RS05520

8. Phosphoglycerate Kinase, EC 2.7.2.3
   3-Phospho-D-glycerate + ATP <-> 3-Phospho-D-glyceroyl phosphate + ADP  (cytosol)
   Genes: A20_RS07900
   Rhea 14804; KEGG R01512; MetaNetX MNXR102538

9. Glyceraldehyde-3-Phosphate Dehydrogenase, EC 1.2.1.12, 1.2.1.59
   Glyceraldehyde 3-phosphate + NAD+ + phosphate <-> 3-Phospho-D-glyceroyl phosphate + H+ + NADH  (cytosol)
   Genes: A20_RS01325
   Rhea 10303; KEGG R01061; MetaNetX MNXR100040

10. Phosphoglycerate Mutase, EC 5.4.2.1, 5.4.2.11, 5.4.2.12
   D-Glycerate 2-phosphate <-> 3-Phospho-D-glycerate  (cytosol)
   Genes: A20_RS05745
   Rhea 15904; KEGG R01518; MetaNetX MNXR102547

11. Glucose-6-Phosphate Isomerase, EC 5.3.1.9
   D-Glucose 6-phosphate <-> D-Fructose 6-phosphate  (cytosol)
   Genes: A20_RS01105
   MetaNetX MNXR102535

12. phosphoglucomutase, EC 5.4.2.2
   beta D-Glucose 1-phosphate <-> beta-D-glucose 6-phosphate  (cytosol)
   Genes: A20_RS02715
   MetaNetX MNXR6562

13. Phosphoglucomutase, EC 5.4.2.2, 5.4.2.5, 5.4.2.8
   D-Glucose 1-phosphate <-> D-Glucose 6-phosphate  (cytosol)
   Genes: A20_RS04660
   KEGG R08639; MetaNetX MNXR102548

14. Salicin 6 phosphate glucohydrolase, EC 3.2.1.86
   H2O + Salicin 6-phosphate -> 2-(Hydroxymethyl)phenol + beta-D-glucose 6-phosphate  (cytosol)
   Genes: A20_RS02475
   MetaNetX MNXR54928

15. Arbutin 6-phosphate glucohydrolase, EC 3.2.1.86
   Arbutin 6-phosphate + H2O -> D-Glucose 6-phosphate + Hydroquinone  (cytosol)
   Genes: A20_RS02475
   MetaNetX MNXR80352

16. Arbutin 6-phosphate glucohydrolase, EC 3.2.1.86
   Arbutin 6-phosphate + H2O -> beta-D-glucose 6-phosphate + Hydroquinone  (cytosol)
   Genes: A20_RS02475
   MetaNetX MNXR79708

17. Acetyl Coenzyme A Synthetase, EC 6.2.1.1
   Acetate + ATP + CoA -> Acetyl-CoA + AMP + Diphosphate  (cytosol)
   Rhea 23179; KEGG R00235; MetaNetX MNXR95413

18. pyruvate dehydrogenase (dihydrolipoamide) reversible, EC 2.3.1.12
   S-Acetyldihydrolipoamide + CoA <-> Acetyl-CoA + dihydrolipoamide  (cytosol)
   Genes: A20_RS03800
   MetaNetX MNXR55828

19. pyruvate dehydrogenase (dihydrolipoamide dehydrogenase), EC 1.8.1.4
   dihydrolipoamide + NAD+ -> H+ + lipoamide + NADH  (cytosol)
   Genes: A20_RS03810
   MetaNetX MNXR55548

20. alcohol dehydrogenase (ethanol), EC 1.1.1.1, 1.1.1.71
   Ethanol + NAD+ <-> Acetaldehyde + H+ + NADH  (cytosol)
   Genes: A20_RS00350 or A20_RS00355
   Rhea 25293; KEGG R00754; MetaNetX MNXR95725

21. 6-phospho-beta-glucosidase, EC 3.2.1.86
   6-Phospho-beta-D-glucosyl-(1,4)-D-glucose + H2O -> D-Glucose 6-phosphate + D-glucose  (cytosol)
   Genes: A20_RS02475
   MetaNetX MNXR93692

22. Hexokinase (D-Glucose:ATP), EC 2.7.1.1, 2.7.1.2
   ATP + D-glucose -> ADP + D-Glucose 6-phosphate + H+  (cytosol)
   Genes: A20_RS06195
   Rhea 17828; KEGG R00299; MetaNetX MNXR100612

23. Enolase, EC 4.2.1.11
   D-Glycerate 2-phosphate <-> H2O + Phosphoenolpyruvate  (cytosol)
   Genes: A20_RS02855
   Rhea 10167; KEGG R00658; MetaNetX MNXR97932

24. Pyruvate Kinase, EC 2.7.1.40
   ADP + H+ + Phosphoenolpyruvate -> ATP + Pyruvate  (cytosol)
   Genes: A20_RS04895
   Rhea 18160; KEGG R00200; MetaNetX MNXR103371

25. L-Lactate Dehydrogenase, EC 1.1.1.27
   L-lactate + NAD+ <-> H+ + NADH + Pyruvate  (cytosol)
   Genes: A20_RS04355
   Rhea 23447; KEGG R00703; MetaNetX MNXR101040

26. Pyruvate,phosphate dikinase., EC 2.7.9.1
   ATP + phosphate + Pyruvate -> AMP + H+ + Phosphoenolpyruvate + Diphosphate  (cytosol)
   Genes: A20_RS07475
   MetaNetX MNXR4389

27. fructose-1-phosphate kinase, EC 2.7.1.56
   ATP + D-Fructose 1-phosphate -> ADP + D-Fructose 1,6-bisphosphate + H+  (cytosol)
   Genes: A20_RS03365 and A20_RS08110
   MetaNetX MNXR2301

28. ATPD-glucose 6-phosphotransferase, EC 2.7.1.1
   ATP + beta D-glucose -> ADP + beta-D-glucose 6-phosphate + H+  (cytosol)
   Genes: A20_RS06195
   MetaNetX MNXR5673

29. Phosphofructokinase, EC 2.7.1.11
   ATP + D-Tagatose 6-phosphate -> ADP + H+ + D-Tagatose 1,6-biphosphate  (cytosol)
   Genes: (A20_RS03365 and A20_RS08110) or A20_RS04900
   MetaNetX MNXR4173

Genes: A20_RS02475, A20_RS00350, A20_RS00355, A20_RS05520, A20_RS02855, A20_RS07940, A20_RS03365, A20_RS08110, A20_RS01105, A20_RS01325, A20_RS06195, A20_RS04355, A20_RS03800, A20_RS03810, A20_RS04900, A20_RS07900, A20_RS05745, A20_RS04660, A20_RS02715, A20_RS07475, A20_RS04895, A20_RS02620